Pentose phosphate pathway in Yarrowia lipolytica
Subsystem of Genome-scale model of Yarrowia lipolytica W29 (yhong075-sketch/iyali26_gem), a genome-scale metabolic model of Yarrowia lipolytica. It holds 13 reactions and 13 genes.

1. deoxyribokinase (R263), EC 2.7.1.15
   ATP + 2-deoxy-D-ribose => ADP + 2-deoxy-D-ribose 5-phosphate  (cytoplasm)
   Genes: YALI1_B19576g [YALI1B19576g]

2. ribokinase (R701), EC 2.7.1.15
   ATP + D-ribose => ADP + ribose-5-phosphate  (cytoplasm)
   Genes: YALI1_B19576g [YALI1B19576g]

3. ribose-5-phosphate isomerase (R712), EC 5.3.1.6
   D-ribulose 5-phosphate <=> ribose-5-phosphate  (cytoplasm)
   Genes: COBRAProtein609 [YALI1B09025g] or COBRAProtein610 [YALI1F02518g]

4. transketolase 1 (R765), EC 2.2.1.1
   ribose-5-phosphate + D-xylulose 5-phosphate <=> glyceraldehyde 3-phosphate + sedoheptulose 7-phosphate + 2 H+_p+1  (cytoplasm)
   Genes: COBRAProtein646 [YALI1E07744g] or YALI1_D02625g [YALI1D02625g]

5. transketolase 2 (R766), EC 2.2.1.1
   D-erythrose 4-phosphate + D-xylulose 5-phosphate <=> D-fructose 6-phosphate + glyceraldehyde 3-phosphate + 4 H+_p+1  (cytoplasm)
   Genes: COBRAProtein646 [YALI1E07744g] or YALI1_D02625g [YALI1D02625g]

6. ATP:D-Gluconate 6-phosphotransferase (R1911), EC 2.7.1.12
   ATP + D-gluconate + H+_p+1 => ADP + 6-phospho-D-gluconate  (cytoplasm)
   Genes: YALI1_F11199g [YALI1F11199g]

7. phosphogluconate dehydrogenase (R639), EC 1.1.1.44
   NADP(+)_C21H28N7O17P3 + 6-phospho-D-gluconate => NADPH + CO2 + D-ribulose 5-phosphate + H+_p+1  (cytoplasm)
   Genes: YALI1_B20462g [YALI1B20462g]

8. D-Gluconate:NADP+ 5-oxidoreductase (R2000), EC 1.1.1.-, 1.1.1.69
   H+_p+1 + NADPH + 5-Keto-D-Gluconic Acid => NADP(+)_C21H28N7O17P3 + D-gluconate  (cytoplasm)

9. glucose 6-phosphate dehydrogenase (R325), EC 1.1.1.49, 1.1.1.47, 1.1.1.363
   NADP(+)_C21H28N7O17P3 + D-glucose 6-phosphate => H+_p+1 + NADPH + 6-O-phosphono-D-glucono-1,5-lactone  (cytoplasm)
   Genes: COBRAProtein359 [YALI1E26811g]

10. 6-phosphogluconolactonase (R71), EC 3.1.1.31
   H2O + 6-O-phosphono-D-glucono-1,5-lactone => 6-phospho-D-gluconate  (cytoplasm)
   Genes: YALI1_C26276g [YALI1C26276g] or COBRAProtein70 [YALI1E14505g]

11. ribulose 5-phosphate 3-epimerase (R714), EC 5.1.3.1
   D-ribulose 5-phosphate <=> D-xylulose 5-phosphate  (cytoplasm)
   Genes: YALI1_C16621g [YALI1C16621g]

12. transaldolase (R764), EC 2.2.1.2
   glyceraldehyde 3-phosphate + sedoheptulose 7-phosphate <=> D-erythrose 4-phosphate + D-fructose 6-phosphate  (cytoplasm)
   Genes: YALI1_F20914g [YALI1F20914g]

13. phosphofructokinase (s7p) (R637), EC 2.7.1.11
   ATP + sedoheptulose 7-phosphate => ADP + sedoheptulose 1,7-bisphosphate  (cytoplasm)
   Genes: COBRAProtein563 [YALI1D20222g]